A KEGG organism pathway
Organism: Mycobacterium tuberculosis Erdman = ATCC 35801 (Prokaryotes > Bacteria > Actinomycetota > Mycobacterium)
The steps and any description are KEGG's general ones. This genome's genes are matched to them by orthology.

[Reaction sequence 1 (genes listed for only part of it)]
1) L-Aspartate => 4-Phospho-L-aspartate. ATP + L-Aspartate <=> ADP + 4-Phospho-L-aspartate (R00480, EC 2.7.2.4). Catalysed by aspartate kinase: ask (ERDMAN_4063).
2) 4-Phospho-L-aspartate => L-Aspartate 4-semialdehyde. L-Aspartate 4-semialdehyde + Orthophosphate + NADP+ <=> 4-Phospho-L-aspartate + NADPH + H+ (R02291, EC 1.2.1.11). Catalysed by aspartate-semialdehyde dehydrogenase: asd (ERDMAN_4062).
3) L-Aspartate 4-semialdehyde <=> L-Homoserine. L-Homoserine + NAD+ <=> L-Aspartate 4-semialdehyde + NADH + H+ (R01773, EC 1.1.1.3). Catalysed by homoserine dehydrogenase: thrA (ERDMAN_1446). Alternatively: L-Homoserine + NADP+ <=> L-Aspartate 4-semialdehyde + NADPH + H+ (R01775, EC 1.1.1.3). Catalysed by homoserine dehydrogenase: thrA.
4) L-Homoserine <=> O-Succinyl-L-homoserine. Succinyl-CoA + L-Homoserine <=> CoA + O-Succinyl-L-homoserine (R01777, EC 2.3.1.46). Catalysed by homoserine O-acetyltransferase/O-succinyltransferase: metX (ERDMAN_3659).
5) O-Succinyl-L-homoserine => L-Cystathionine. O-Succinyl-L-homoserine + L-Cysteine <=> L-Cystathionine + Succinate (R03260, EC 2.5.1.48). Catalysed by cystathionine gamma-synthase: metB (ERDMAN_1204).
6) From the product of step 3: L-Homoserine => O-Phospho-L-homoserine. ATP + L-Homoserine <=> ADP + O-Phospho-L-homoserine (R01771, EC 2.7.1.39). Catalysed by homoserine kinase: thrB (ERDMAN_1449).
7) O-Phospho-L-homoserine => L-Cystathionine. Reaction R13363. No gene is listed for this step.
8) L-Cystathionine => L-Homocysteine. L-Cystathionine + H2O <=> L-Homocysteine + Ammonia + Pyruvate (R01286, EC 4.4.1.13). Catalysed by cysteine-S-conjugate beta-lyase: ERDMAN_0090, ERDMAN_2509.
9) L-Homocysteine => L-Methionine. 5-Methyltetrahydrofolate + L-Homocysteine <=> Tetrahydrofolate + L-Methionine (R00946, EC 2.1.1.13). Catalysed by 5-methyltetrahydrofolate--homocysteine methyltransferase: metH (ERDMAN_2340). Alternatively: 5-Methyltetrahydropteroyltri-L-glutamate + L-Homocysteine <=> Tetrahydropteroyltri-L-glutamate + L-Methionine (R04405, EC 2.1.1.14). Catalysed by 5-methyltetrahydropteroyltriglutamate--homocysteine methyltransferase: metE (ERDMAN_1269).

[Reaction sequence 2]
1) L-Serine <=> O-Acetyl-L-serine. L-Serine + Acetyl-CoA <=> O-Acetyl-L-serine + CoA (R00586, EC 2.3.1.30). Catalysed by serine O-acetyltransferase: cysE (ERDMAN_2561).
2) O-Acetyl-L-serine + Hydrogen sulfide => L-Cysteine. O-Acetyl-L-serine + Hydrogen sulfide <=> L-Cysteine + Acetate (R00897, EC 2.5.1.47). Catalysed by cysteine synthase: cysK1 (ERDMAN_2560), ERDMAN_4034.

[Reaction sequence 3 (genes listed for only part of it)]
1) L-Methionine => S-Adenosyl-L-methionine. Orthophosphate + Diphosphate + S-Adenosyl-L-methionine <=> ATP + L-Methionine + H2O (R00177, EC 2.5.1.6). Catalysed by S-adenosylmethionine synthetase: metK (ERDMAN_1550).
2) S-Adenosyl-L-methionine => S-Adenosyl-L-homocysteine. Reaction R04858. No gene is listed for this step.
3) S-Adenosyl-L-homocysteine => L-Homocysteine. S-Adenosyl-L-homocysteine + H2O <=> Adenosine + L-Homocysteine (R00192, EC 3.13.2.1). Catalysed by adenosylhomocysteinase: sahH (ERDMAN_3562).
4) L-Serine + L-Homocysteine => L-Cystathionine. L-Serine + L-Homocysteine <=> L-Cystathionine + H2O (R01290, EC 4.2.1.22). Catalysed by cystathionine beta-synthase: cbs (ERDMAN_1202).

[Further reactions]
S-Adenosylmethioninamine => 5'-Methylthioadenosine. S-Adenosylmethioninamine + Putrescine <=> 5'-Methylthioadenosine + Spermidine (R01920, EC 2.5.1.16). Catalysed by spermidine synthase: speE (ERDMAN_2860).
5'-Methylthioadenosine => 5-Methylthio-D-ribose. 5'-Methylthioadenosine + H2O <=> Adenine + 5-Methylthio-D-ribose (R01401, EC 3.2.2.9). Catalysed by adenosylhomocysteine nucleosidase: mtn (ERDMAN_0108).
5'-Methylthioadenosine => S-Methyl-5-thio-D-ribose 1-phosphate. 5'-Methylthioadenosine + Orthophosphate <=> Adenine + S-Methyl-5-thio-D-ribose 1-phosphate (R01402, EC 2.4.2.28). Catalysed by 5'-methylthioadenosine phosphorylase: pnp (ERDMAN_0587); purine-nucleoside/S-methyl-5'-thioadenosine phosphorylase / adenosine deaminase: yfiH (ERDMAN_2368).
S-Adenosyl-L-homocysteine => S-Ribosyl-L-homocysteine. S-Adenosyl-L-homocysteine + H2O <=> S-Ribosyl-L-homocysteine + Adenine (R00194, EC 3.2.2.9). Catalysed by adenosylhomocysteine nucleosidase: mtn.
Methanethiol => L-Methionine. O-Acetyl-L-homoserine + Methanethiol <=> L-Methionine + Acetate (R00651, EC 2.5.1.49). Catalysed by O-acetylhomoserine (thiol)-lyase: metC (ERDMAN_3658).
L-Homocysteine => L-Methionine. S-Methyl-L-methionine + L-Homocysteine <=> 2 L-Methionine (R11063, EC 2.1.1.10). Catalysed by homocysteine S-methyltransferase: mmuM (ERDMAN_2705).
L-Homoserine => O-Acetyl-L-homoserine. Acetyl-CoA + L-Homoserine <=> CoA + O-Acetyl-L-homoserine (R01776, EC 2.3.1.31). Catalysed by homoserine O-acetyltransferase/O-succinyltransferase: metX.
O-Acetyl-L-homoserine => L-Homocysteine. O-Acetyl-L-homoserine + Hydrogen sulfide <=> L-Homocysteine + Acetate (R01287, EC 2.5.1.49). Catalysed by O-acetylhomoserine (thiol)-lyase: metC.
O-Acetyl-L-homoserine => L-Homocysteine. O-Acetyl-L-homoserine + Thiosulfate + Thioredoxin + H+ <=> L-Homocysteine + Sulfite + Thioredoxin disulfide + Acetate (R02026). Catalysed by cystathionine gamma-synthase: metB; O-acetylhomoserine (thiol)-lyase: metC.
O-Acetyl-L-homoserine => L-Cystathionine. O-Acetyl-L-homoserine + L-Cysteine <=> L-Cystathionine + Acetate (R03217, EC 2.5.1.48). Catalysed by cystathionine gamma-synthase: metB.
O-Succinyl-L-homoserine => 2-Oxobutanoate. O-Succinyl-L-homoserine + H2O <=> 2-Oxobutanoate + Succinate + Ammonia (R00999, EC 2.5.1.48). Catalysed by cystathionine gamma-synthase: metB.
2-Oxobutanoate <=> (S)-2-Aminobutanoate. (S)-2-Aminobutanoate + 2-Oxoglutarate <=> 2-Oxobutanoate + L-Glutamate (R10991, EC 2.6.1.42). Catalysed by branched-chain amino acid aminotransferase: ilvE (ERDMAN_2428).
(S)-2-Aminobutanoate => gamma-L-Glutamyl-L-2-aminobutyrate. ATP + L-Glutamate + (S)-2-Aminobutanoate <=> ADP + Orthophosphate + gamma-L-Glutamyl-L-2-aminobutyrate (R10993, EC 6.3.2.2). Catalysed by glutamate---cysteine ligase: gshA (ERDMAN_4057).
O-Succinyl-L-homoserine => L-Homocysteine. O-Succinyl-L-homoserine + Hydrogen sulfide <=> L-Homocysteine + Succinate (R01288, EC 2.5.1.48, 2.5.1.-). Catalysed by cystathionine gamma-synthase: metB; O-succinylhomoserine sulfhydrylase: metZ (ERDMAN_0431).
L-Cysteine <=> Pyruvate. L-Cysteine + H2O <=> Hydrogen sulfide + Pyruvate + Ammonia (R00782, EC 4.4.1.13). Catalysed by cysteine-S-conjugate beta-lyase: ERDMAN_0090, ERDMAN_2509.
Mercaptopyruvate => Pyruvate. Mercaptopyruvate + Thioredoxin <=> Hydrogen sulfide + Pyruvate + Thioredoxin disulfide (R03105, EC 2.8.1.2). Catalysed by thiosulfate/3-mercaptopyruvate sulfurtransferase: sseA (ERDMAN_3599), cysA3 (ERDMAN_3412), ERDMAN_0898, sseB (ERDMAN_2506).
L-Cystine => Thiocysteine. L-Cystine + H2O <=> Pyruvate + Ammonia + Thiocysteine (R02408, EC 4.4.1.13). Catalysed by cysteine-S-conjugate beta-lyase: ERDMAN_0090, ERDMAN_2509.
L-Serine => Dehydroalanine. L-Serine <=> Dehydroalanine + H2O (R00590, EC 4.3.1.17). Catalysed by L-serine dehydratase: sdaA (ERDMAN_0082).
O-Phospho-L-serine <=> 3-Phosphonooxypyruvate. O-Phospho-L-serine + 2-Oxoglutarate <=> 3-Phosphonooxypyruvate + L-Glutamate (R04173, EC 2.6.1.52). Catalysed by phosphoserine aminotransferase: serC (ERDMAN_0977).
3-Phosphonooxypyruvate <=> 3-Phospho-D-glycerate. 3-Phospho-D-glycerate + NAD+ <=> 3-Phosphonooxypyruvate + NADH + H+ (R01513, EC 1.1.1.95). Catalysed by D-3-phosphoglycerate dehydrogenase / 2-oxoglutarate reductase: serA2 (ERDMAN_0801), serA1 (ERDMAN_3283).
O-Phospho-L-serine => L-Cysteine. O-Phospho-L-serine + Hydrogen sulfide <=> L-Cysteine + Orthophosphate (R07274, EC 2.5.1.47). Catalysed by cysteine synthase: cysK1, ERDMAN_4034.
O-Phospho-L-serine => S-Sulfo-L-cysteine. O-Phospho-L-serine + Thiosulfate <=> S-Sulfo-L-cysteine + Orthophosphate (R12092, EC 2.8.5.1). Catalysed by S-sulfo-L-cysteine synthase (3-phospho-L-serine-dependent): cysK2 (ERDMAN_0940).
(2R)-3-Sulfolactate <=> 3-Sulfopyruvate. (2R)-3-Sulfolactate + NAD+ <=> 3-Sulfopyruvate + NADH + H+ (R07136, EC 1.1.1.37). Catalysed by malate dehydrogenase: mdh (ERDMAN_1386).

[Compounds on the reference map, across all species]
S-Adenosyl-L-methionine; S-Adenosyl-L-homocysteine; Pyruvate; L-Alanine; L-Aspartate; Glutathione; Sulfate; L-Serine; L-Methionine; Sulfite; L-Cysteine; 2-Oxobutanoate; L-Homocysteine; 5'-Methylthioadenosine; 3-Phospho-D-glycerate; L-Homoserine; Hydrogen sulfide; Methanethiol; L-Aspartate 4-semialdehyde; L-Cystine; L-Cysteate; 3-Sulfino-L-alanine; D-Cysteine; Mercaptopyruvate; O-Acetyl-L-serine; O-Phospho-L-serine; O-Acetyl-L-homoserine; O-Phospho-L-homoserine; O-Succinyl-L-homoserine; S-Adenosylmethioninamine; 4-Methylthio-2-oxobutanoic acid; 1-Aminocyclopropane-1-carboxylate; L-Homocystine; Thiocysteine; Dehydroalanine; L-Cystathionine; (S)-2-Aminobutanoate; L-Methionine S-oxide; 4-Phospho-L-aspartate; 5-Methylthio-D-ribose; N-Formylmethionine; 3-Phosphonooxypyruvate; S-Inosyl-L-homocysteine; S-Ribosyl-L-homocysteine; S-Methyl-5-thio-D-ribose 1-phosphate; S-Methyl-5-thio-D-ribulose 1-phosphate; Nicotianamine; Aminoacyl-L-methionine; S-Glutathionyl-L-cysteine; 3-Sulfinylpyruvate; 3-Sulfopyruvate; 3-Mercaptolactate; S-Sulfo-L-cysteine; Ethylene; 3-(Methylthio)propanoate; Sulfur dioxide; 1-Deoxy-D-xylulose 5-phosphate; HSO3-; (S)-3-Sulfolactate; (2R)-3-Sulfolactate; 1,2-Dihydroxy-5-(methylthio)pent-1-en-3-one; 2,3-Diketo-5-methylthiopentyl-1-phosphate; 2-Hydroxy-3-keto-5-methylthiopentenyl-1-phosphate; N-Acyl-L-homoserine lactone; 5'-S-Methyl-5'-thioinosine; gamma-L-Glutamyl-L-2-aminobutyrate; Ophthalmate; S-Methyl-1-thio-D-xylulose 5-phosphate

The pathway described above: Cysteine and methionine metabolism - Mycobacterium tuberculosis Erdman = ATCC 35801
KEGG pathway mtn00270
Class: Metabolism > Amino acid metabolism

Cysteine and methionine are sulfur-containing amino acids. Cysteine is synthesized from serine through different pathways in different organism groups. In bacteria and plants, cysteine is converted from serine (via acetylserine) by transfer of hydrogen sulfide. In animals, methionine-derived homocysteine is used as sulfur source and its condensation product with serine (cystathionine) is converted to cysteine. Cysteine is metabolized to pyruvate in multiple routes. Methionine is an essential amino acid, which animals cannot synthesize. In bacteria and plants, methionine is synthesized from aspartate. S-Adenosylmethionine (SAM), synthesized from methionine and ATP, is a methyl group donor in many important transfer reactions including DNA methylation for regulation of gene expression. SAM may also be used to regenerate methionine in the methionine salvage pathway.

[Modules complete in this genome]
Cysteine biosynthesis, serine => cysteine (M00021)
Methionine biosynthesis, aspartate => homoserine => methionine (M00017)

[Related pathways]
Glycolysis / Gluconeogenesis; Alanine, aspartate and glutamate metabolism; Glycine, serine and threonine metabolism; Valine, leucine and isoleucine biosynthesis; Taurine and hypotaurine metabolism; Glutathione metabolism; Pyruvate metabolism; Propanoate metabolism; Pantothenate and CoA biosynthesis; Terpenoid backbone biosynthesis; Sulfur metabolism
